Pyruvate metabolism in Loigolactobacillus backii
Subsystem of Lactobacillus backii strain TMW 1.1988 (Tjmoutinho/Lactobacillus), a genome-scale metabolic model of Loigolactobacillus backii. It holds 10 reactions and 16 genes.
The model file names no subsystems; reactions are grouped by the subsystem or pathway that their identifiers have in BiGG, VMH, KEGG or MetaCyc, so a group may be only a fragment of its pathway.

1. (R)-Lactate:ferricytochrome-c 2-oxidoreductase (rxn00146_c), EC 1.1.2.4
   2 Cytochrome c3+ + D-Lactate <-> Pyruvate + 2 H+ + 2 Cytochrome c2+  (cytosol)
   Genes: 375175_._19_._peg_._1015 or 375175_._19_._peg_._233

2. Pyruvate:oxygen 2-oxidoreductase (phosphorylating) (rxn00152_c), EC 1.2.3.3
   O2 + Phosphate + Pyruvate + H+ -> CO2 + H2O2 + Acetylphosphate  (cytosol)
   Genes: 375175_._19_._peg_._1743 or 375175_._19_._peg_._318

3. ATP:pyruvate,water phosphotransferase (rxn00147_c), EC 2.7.9.2
   H2O + ATP + Pyruvate -> Phosphate + AMP + Phosphoenolpyruvate + 3 H+  (cytosol)
   Genes: 375175_._19_._peg_._806

4. ATP:pyruvate,phosphate phosphotransferase (rxn00151_c), EC 2.7.9.1
   ATP + Phosphate + Pyruvate <-> PPi + AMP + Phosphoenolpyruvate + 2 H+  (cytosol)
   Genes: 375175_._19_._peg_._1660

5. (R)-Lactate:NAD+ oxidoreductase (rxn00500_c), EC 1.1.1.28
   NAD + D-Lactate <-> NADH + Pyruvate + H+  (cytosol)
   Genes: (375175_._19_._peg_._1015 or 375175_._19_._peg_._233) or (375175_._19_._peg_._1015 or 375175_._19_._peg_._233)

6. (S)-Lactate:ferricytochrome-c 2-oxidoreductase (rxn00145_c), EC 1.1.2.3
   2 Cytochrome c3+ + L-Lactate <-> Pyruvate + 2 H+ + 2 Cytochrome c2+  (cytosol)
   Genes: 375175_._19_._peg_._2379 or 375175_._19_._peg_._247 or 375175_._19_._peg_._829

7. Acetyl-CoA:formate C-acetyltransferase (rxn00157_c), EC 2.3.1.54
   Acetyl-CoA + Formate <-> CoA + Pyruvate  (cytosol)
   Genes: (375175_._19_._peg_._129 or 375175_._19_._peg_._821) or (375175_._19_._peg_._131 or 375175_._19_._peg_._822)

8. oxaloacetate carboxy-lyase (pyruvate-forming) (rxn00162_c), EC 1.1.1.38, 1.1.1.40, 4.1.1.112
   Oxaloacetate + H+ -> CO2 + Pyruvate  (cytosol)
   Genes: 375175_._19_._peg_._868

9. (S)-malate:NAD+ oxidoreductase (decarboxylating) (rxn00159_c), EC 1.1.1.38, 1.1.1.39
   NAD + L-Malate -> NADH + CO2 + Pyruvate  (cytosol)
   Genes: 375175_._19_._peg_._159

10. (S)-lactate acetaldehyde-lyase (formate-forming) (rxn00542_c), EC 4.1.2.36
   L-Lactate <-> Formate + Acetaldehyde  (cytosol)
   Genes: 375175_._19_._peg_._1917